Alternate Carbon Metabolism in Streptomyces leeuwenhoekii
Subsystem of KBase model GCF_001013905.1, a genome-scale metabolic model of Streptomyces leeuwenhoekii. It holds 3 reactions and 11 genes.
The model file names no subsystems; reactions are grouped by the subsystem or pathway that their identifiers have in BiGG, VMH, KEGG or MetaCyc, so a group may be only a fragment of its pathway.

- H2O + LACT ⇌ D-Glucose + Galactose in the cytosol. Lactose galactohydrolase (EC 3.2.1.108, 3.2.1.23), encoded by ABM27_RS32015 and ABM27_RS32650 and ABM27_RS03895 and ABM27_RS07805 and ABM27_RS11110 and ABM27_RS32715 and ABM27_RS34385 and ABM27_RS06875 and ABM27_RS25130.
- Maltose + Maltohexaose ⇌ D-Glucose + Maltoheptaose in the cytosol. Amylomaltase (maltohexaose) (EC 2.4.1.25), encoded by ABM27_RS24015.
- H2O + Arbutin-6P ⇌ D-glucose-6-phosphate + Quinol in the cytosol. Arbutin 6-phosphate glucohydrolase (EC 3.2.1.86), encoded by ABM27_RS06915.

Genes: ABM27_RS32015, ABM27_RS32650, ABM27_RS03895, ABM27_RS07805, ABM27_RS11110, ABM27_RS32715, ABM27_RS34385, ABM27_RS06875, ABM27_RS25130, ABM27_RS06915, ABM27_RS24015